One subsystem of Gut microbiome atlas model msp_0637, a genome-scale metabolic model of Alistipes sp. Marseille-P2431 (metagenomic species pangenome msp_0637): 43 reactions.
The model file names no subsystems; reactions are grouped by the subsystem or pathway that their identifiers have in BiGG, VMH, KEGG or MetaCyc, so a group may be only a fragment of its pathway.

- H2O + ATP → ADP + Phosphate + H+ in the cytosol. ATP phosphohydrolase (protein-secreting) (EC 3.6.1.3, 3.6.1.5, 3.6.1.8, 3.6.1.15, 3.6.3.1, 3.6.3.2, 3.6.3.3, 3.6.3.4, 3.6.3.5, 3.6.3.6, 3.6.3.7, 3.6.3.8, 3.6.3.9, 3.6.3.10, 3.6.3.11, 3.6.3.12, 3.6.3.14, 3.6.3.15, 3.6.3.16, 3.6.3.17, 3.6.3.18, 3.6.3.19, 3.6.3.20, 3.6.3.21, 3.6.3.22, 3.6.3.23, 3.6.3.24, 3.6.3.25, 3.6.3.26, 3.6.3.27, 3.6.3.28, 3.6.3.29, 3.6.3.30, 3.6.3.31, 3.6.3.32, 3.6.3.33, 3.6.3.34, 3.6.3.35, 3.6.3.36, 3.6.3.37, 3.6.3.38, 3.6.3.39, 3.6.3.40, 3.6.3.41, 3.6.3.42, 3.6.3.43, 3.6.3.44, 3.6.3.46, 3.6.3.47, 3.6.3.48, 3.6.3.49, 3.6.3.50, 3.6.3.51, 3.6.3.52, 3.6.3.53, 3.6.4.1, 3.6.4.2, 3.6.4.3, 3.6.4.4, 3.6.4.5, 3.6.4.6, 3.6.4.7, 3.6.4.8, 3.6.4.9, 3.6.4.10, 3.6.4.11, 3.6.1.-), no gene assigned.
- H2O + ATP → PPi + AMP in the cytosol. ATP pyrophosphohydrolase (EC 3.6.1.8), no gene assigned.
- ATP → PPi + cAMP in the cytosol. ATP pyrophosphate-lyase (cyclizing) (EC 4.6.1.1), no gene assigned.
- ATP + AMP ⇌ 2 ADP in the cytosol. ATP:AMP phosphotransferase (EC 2.7.4.3), no gene assigned.
- H2O + AMP → Phosphate + H+ + Adenosine in the cytosol. Adenosine 5'-monophosphate phosphohydrolase (EC 3.1.3.5, 3.1.3.5), no gene assigned.
- H2O + GTP → PPi + GMP in the cytosol. Guanosine 5'-triphosphate pyrophosphohydrolase (EC 3.6.1.8, 3.6.1.19), no gene assigned.
- ATP + GMP ⇌ ADP + GDP in the cytosol. ATP:(d)GMP phosphotransferase (EC 2.7.4.8), no gene assigned.
- H2O + GMP → Phosphate + H+ + Guanosine in the cytosol. Guanosine 5'-monophosphate phosphohydrolase (EC 3.1.3.5, 3.1.3.5), no gene assigned.
- Phosphate + H+ + Guanosine ⇌ Guanine + Ribose 1-phosphate in the cytosol. guanosine:orthophosphate ribosyltransferase (EC 2.4.2.1, 2.4.2.15), no gene assigned.
- PRPP + Guanine → PPi + GMP in the cytosol. GMP:pyrophosphate phosphoribosyltransferase (EC 2.4.2.7, 2.4.2.8, 2.4.2.22), no gene assigned.
- ATP + NH3 + XMP ⇌ PPi + AMP + H+ + GMP in the cytosol. Xanthosine-5'-phosphate:ammonia ligase (AMP-forming) (EC 6.3.4.1, 6.3.5.2), no gene assigned.
- Phosphate + H+ + Deoxyguanosine ⇌ Guanine + deoxyribose-1-phosphate in the cytosol. Deoxyguanosine:orthophosphate ribosyltransferase (EC 2.4.2.1, 2.4.2.4), no gene assigned.
- Phosphate + H+ + Deoxyadenosine ⇌ Adenine + deoxyribose-1-phosphate in the cytosol. Deoxyadenosine:orthophosphate ribosyltransferase (EC 2.4.2.1, 2.4.2.4), no gene assigned.
- PRPP + Adenine → PPi + AMP in the cytosol. AMP:pyrophosphate phosphoribosyltransferase (EC 2.4.2.7, 2.4.2.8), no gene assigned.
- ATP + GTP → AMP + Guanosine 5'-triphosphate,3'-diphosphate in the cytosol. ATP:GTP 3'-pyrophosphotransferase (EC 2.7.6.5), no gene assigned.
- GDP + Phosphoenolpyruvate → Pyruvate + GTP in the cytosol. GTP:pyruvate O2-phosphotransferase (EC 2.7.1.40), no gene assigned.
- GTP → PPi + cGMP in the cytosol. GTP pyrophosphate-lyase (cyclizing) (EC 4.6.1.1, 4.6.1.2), no gene assigned.
- H2O + 3-phosphoadenylylsulfate → Adenosine 3-5-bisphosphate + Sulfate + H+ in the cytosol. 3'-Phosphoadenylylsulfate nucleotidohydrolase (EC 3.6.1.9, 3.6.2.2), no gene assigned.
- H2O + ITP → PPi + IMP in the cytosol. Inosine 5'-triphosphate pyrophosphohydrolase (EC 3.6.1.8, 3.6.1.19), no gene assigned.
- H2O + IMP → Phosphate + H+ + Inosine in the cytosol. Inosine 5'-monophosphate phosphohydrolase (EC 3.1.3.5, 3.1.3.5), no gene assigned.
- H2O + IMP ⇌ FAICAR in the cytosol. IMP 1,2-hydrolase (decyclizing) (EC 3.5.4.10), no gene assigned.
- H2O + NAD + IMP ⇌ NADH + H+ + XMP in the cytosol. IMP:NAD+ oxidoreductase (EC 1.1.1.205), no gene assigned.
- H2O + ATP + L-Glutamine + XMP → PPi + AMP + L-Glutamate + H+ + GMP in the cytosol. Xanthosine-5'-phosphate:L-glutamine amido-ligase (AMP-forming) (EC 6.3.5.2), no gene assigned.
- H2O + XMP → Phosphate + H+ + Xanthosine in the cytosol. Xanthosine 5'-phosphate phosphohydrolase (EC 3.1.3.5, 3.1.3.5), no gene assigned.
- GTP + L-Aspartate + IMP ⇌ Phosphate + GDP + 2 H+ + Adenylosuccinate in the cytosol. IMP:L-aspartate ligase (GDP-forming) (EC 6.3.4.4), no gene assigned.
- Adenylosuccinate ⇌ AMP + Fumarate in the cytosol. N6-(1,2-Dicarboxyethyl)AMP AMP-lyase (EC 4.3.2.2), no gene assigned.
- SAICAR ⇌ Fumarate + AICAR in the cytosol. 1-(5'-Phosphoribosyl)-5-amino-4-(N-succinocarboxamide)-imidazole (EC 4.3.2.2), no gene assigned.
- 10-Formyltetrahydrofolate + AICAR → Tetrahydrofolate + FAICAR in the cytosol. 10-Formyltetrahydrofolate:5'-phosphoribosyl-5-amino-4- (EC 2.1.2.3), no gene assigned.
- H2O + L-Glutamine + PRPP → PPi + L-Glutamate + 5-Phosphoribosylamine in the cytosol. 5-Phosphoribosylamine:pyrophosphate phosphoribosyltransferase (EC 2.4.2.14), no gene assigned.
- ATP + Glycine + 5-Phosphoribosylamine → ADP + Phosphate + H+ + GAR in the cytosol. 5-Phospho-D-ribosylamine:glycine ligase (ADP-forming) (EC 6.3.4.13), no gene assigned.
- 10-Formyltetrahydrofolate + GAR → H+ + Tetrahydrofolate + N-Formyl-GAR in the cytosol. 10-Formyltetrahydrofolate:5'-phosphoribosylglycinamide (EC 2.1.2.2), no gene assigned.
- H2O + ATP + L-Glutamine + N-Formyl-GAR → ADP + Phosphate + L-Glutamate + H+ + 5'-Phosphoribosylformylglycinamidine in the cytosol. 5'-Phosphoribosylformylglycinamide:L-glutamine amido-ligase (EC 6.3.5.3), no gene assigned.
- ATP + 5'-Phosphoribosylformylglycinamidine ⇌ ADP + Phosphate + H+ + AIR in the cytosol. 2-(Formamido)-N1-(5-phosphoribosyl)acetamidine cyclo-ligase (EC 6.3.3.1), no gene assigned.
- PRPP + HYXN → PPi + IMP in the cytosol. IMP:pyrophosphate phosphoribosyltransferase (EC 2.4.2.8), no gene assigned.
- PRPP + XAN → PPi + XMP in the cytosol. XMP:pyrophosphate phosphoribosyltransferase (EC 2.4.2.22, 2.4.2.8), no gene assigned.
- H2O + XTP → PPi + XMP in the cytosol. XTP pyrophosphohydrolase (EC 3.6.1.19), no gene assigned.
- H2O + dITP → PPi + dIMP in the cytosol. 2'-Deoxyinosine-5'-triphosphate pyrophosphohydrolase (EC 3.6.1.19), no gene assigned.
- GDP + trdrd → H2O + dGDP + trdox in the cytosol. Ribonucleotide reductase: GDP (EC 1.17.4.1), no gene assigned.
- Phosphoenolpyruvate + dGDP → Pyruvate + dGTP in the cytosol. dATP:pyruvate O2-phosphotransferase (EC 2.7.1.40), no gene assigned.
- H2O + dGTP → PPi + dGMP in the cytosol. 2'-Deoxyguanosine 5'-triphosphate pyrophosphohydrolase (EC 3.6.1.19), no gene assigned.
- H2O + dGMP → Phosphate + H+ + Deoxyguanosine in the cytosol. 2'-Deoxyguanosine 5'-monophosphate phosphohydrolase (EC 3.1.3.5, 3.1.3.5), no gene assigned.
- H+ + Deoxyguanosine + Triphosphate → H2O + dGTP in the cytosol. dGTP triphosphohydrolase (EC 3.1.5.1), no gene assigned.
- GTP + trdrd → H2O + dGTP + trdox in the cytosol. Ribonucleotide reductase: GTP (EC 1.17.4.2), no gene assigned.

Subsystem: Purine metabolism